One subsystem of AGORA2 Enterococcus faecium 1231501, a genome-scale metabolic model of Enterococcus faecium 1231501, version 2.01: 11 reactions and 13 genes.

- N6-(1,2-Dicarboxyethyl)-AMP <-> AMP + Fumarate in the cytosol. adenylsuccinate lyase (EC 4.3.2.2), encoded by (EFRG_RS11210 or WP_002306865.1) or (EFRG_RS11210 or WP_002306865.1).
- (S)-2-[5-Amino-1-(5-phospho-D-ribosyl)imidazole-4-carboxamido]succinate <-> 5-Amino-1-(5-Phospho-D-ribosyl)imidazole-4-carboxamide + Fumarate in the cytosol. adenylosuccinate lyase (EC 4.3.2.2), encoded by (WP_002306865.1 or EFRG_RS11210) or (WP_002306865.1 or EFRG_RS11210).
- 10-Formyltetrahydrofolate + 5-Amino-1-(5-Phospho-D-ribosyl)imidazole-4-carboxamide <-> 5-Formamido-1-(5-phospho-D-ribosyl)imidazole-4-carboxamide + 5,6,7,8-Tetrahydrofolate in the cytosol. Phosphoribosylaminoimidazolecarboxamide Formyltransferase (EC 2.1.2.3), encoded by 565658.4.916_12.peg.
- H2O + IMP <-> 5-Formamido-1-(5-phospho-D-ribosyl)imidazole-4-carboxamide in the cytosol. IMP Cyclohydrolase (EC 2.1.2.3, 3.5.4.10), encoded by 565658.4.916_12.peg.
- L-glutamine + H2O + 5-Phospho-alpha-D-ribose 1-diphosphate -> L-glutamate + Diphosphate + 5-Phospho-beta-D-ribosylamine in the cytosol. Glutamine Phosphoribosyldiphosphate Amidotransferase (EC 2.4.2.14), encoded by 565658.4.919.peg.
- ATP + Glycine + 5-Phospho-beta-D-ribosylamine -> ADP + N1-(5-Phospho-D-ribosyl)glycinamide + H+ + phosphate in the cytosol. phosphoribosylglycinamide synthetase (EC 6.3.4.13), encoded by 565658.4.915.peg.
- 10-Formyltetrahydrofolate + N1-(5-Phospho-D-ribosyl)glycinamide -> N2-Formyl-N1-(5-phospho-D-ribosyl)glycinamide + H+ + 5,6,7,8-Tetrahydrofolate in the cytosol. phosphoribosylglycinamide formyltransferase, irreversible (EC 2.1.2.2), encoded by 565658.4.917_3.peg.
- ATP + N2-Formyl-N1-(5-phospho-D-ribosyl)glycinamide + L-glutamine + H2O -> ADP + 2-(Formamido)-N1-(5-phospho-D-ribosyl)acetamidine + L-glutamate + H+ + phosphate in the cytosol. Phosphoribosylformylglycinamidine Synthase (EC 6.3.5.3), encoded by 565658.4.920_5.peg or 565658.4.921_6.peg or 565658.4.922_7.peg.
- ATP + 2-(Formamido)-N1-(5-phospho-D-ribosyl)acetamidine -> ADP + 5-amino-1-(5-phospho-D-ribosyl)imidazole + 2 H+ + phosphate in the cytosol. phosphoribosylaminoimidazole synthase (EC 6.3.3.1), encoded by 565658.4.918_8.peg.
- 5-amino-1-(5-phospho-D-ribosyl)imidazole + ATP + Bicarbonate -> 5-amino-1-(5-phospho-D-ribosyl)imidazole-4-carboxylate + ADP + H+ + phosphate in the cytosol. Phosphoribosylaminoimidazole carboxylase (EC 4.1.1.21), encoded by 565658.4.926_9.peg or 565658.4.927_22.peg.
- 5-amino-1-(5-phospho-D-ribosyl)imidazole-4-carboxylate + L-aspartate + ATP -> (S)-2-[5-Amino-1-(5-phospho-D-ribosyl)imidazole-4-carboxamido]succinate + ADP + H+ + phosphate in the cytosol. phosphoribosylaminoimidazolesuccinocarboxamide synthase (EC 6.3.2.6), encoded by 565658.4.923_10.peg.

Subsystem: Purine synthesis